Skeletal Muscle ['T1(81384)'] (ACabbia/tissueModels-distance): Glycine and Serine Metabolism
Organism: an organism or community that the file does not name
5 reactions and 4 genes.
The model file names no subsystems; reactions are grouped by the subsystem or pathway that their identifiers have in BiGG, VMH, KEGG or MetaCyc, so a group may be only a fragment of its pathway.

reaction | equation | compartment | EC | gene rule | PMID
glycerate kinase | ATP(4-) + D-glycerate -> 2-phosphonato-D-glycerate(3-) + ADP(3-) + H+ | cytoplasm | 2.7.1.165, 2.7.1.31 | - | -
phosphoglycerate dehydrogenase | 3-phosphonato-D-glycerate(3-) + NAD(1-) -> 3-phosphonatooxypyruvate(3-) + H+ + NADH(2-) | cytoplasm | 1.1.1.95 | HGNC:8923 | -
phosphoserine transaminase | 3-phosphonatooxypyruvate(3-) + L-glutamate(1-) -> 2-oxoglutarate(2-) + O-phospho-L-serine | cytoplasm | 2.6.1.52 | HGNC:19129 | -
phosphoserine phosphatase (L-serine) | H2O + O-phospho-L-serine -> phosphate + L-serine | cytoplasm | 3.1.3.3 | HGNC:9577 | -
glycine hydroxymethyltransferase, reversible | L-serine + (6S)-5,6,7,8-tetrahydrofolate(2-) <-> glycine + H2O + (6R)-5,10-methylenetetrahydrofolate(2-) | cytoplasm | 2.1.2.1 | HGNC:10850 | -

Genes: HGNC:10850, HGNC:8923, HGNC:19129, HGNC:9577